One subsystem of AGORA2 Enterococcus faecalis B2207, a genome-scale metabolic model of Enterococcus faecalis B2207, version 2.01: 5 reactions and 5 genes.

- Coenzyme A + proton + Hydroxymethylglutaryl-CoA ⇌ Acetoacetyl-CoA + Acetyl-CoA + Water in the cytosol. Hydroxymethylglutaryl CoA synthase (EC 2.3.3.10), encoded by S9Q_RS09645.
- ATP + (R)-mevalonate → (R)-5-phosphonatomevalonate(3-) + ADP + proton in the cytosol. Mevalonate Kinase (ATP) Cytosol, encoded by S9Q_RS07280.
- (R)-5-phosphonatomevalonate(3-) + ATP → (R)-5-Diphosphomevalonate + ADP in the cytosol. Phosphomevalonate Kinase, Cytosol, encoded by S9Q_RS07270.
- (R)-5-Diphosphomevalonate + ATP → ADP + Carbon dioxide + Isopentenyl diphosphate + hydrogenphosphate in the cytosol. Diphosphomevalonate Decarboxylase, Cytosol, encoded by S9Q_RS07275.
- Isopentenyl diphosphate ⇌ Dimethylallyl diphosphate in the cytosol. Isopentenyl-Diphosphate D-Isomerase (EC 5.3.3.2), encoded by S9Q_RS07265.

Genes: S9Q_RS07275, S9Q_RS09645, S9Q_RS07265, S9Q_RS07280, S9Q_RS07270

Subsystem: Squalene and cholesterol synthesis